Thiamine metabolism in Zymomonas mobilis subsp. mobilis ZM4 = ATCC 31821
Subsystem of Supplementary_file_1_iZM516 (AaroncrowAries/etiZM564), a genome-scale metabolic model of Zymomonas mobilis subsp. mobilis ZM4 = ATCC 31821. It holds 6 reactions and 6 genes.
The model file names no subsystems; reactions are grouped by the subsystem or pathway that their identifiers have in BiGG, VMH, KEGG or MetaCyc, so a group may be only a fragment of its pathway.

1. ATP:thiamine phosphotransferase (rxn01538), EC 2.7.1.89
   ATP + Thiamin -> ADP + Thiamine phosphate  (cytosol)

2. ATP:thiamin-phosphate phosphotransferase (rxn00438), EC 2.7.4.16
   ATP + Thiamine phosphate -> ADP + TPP  (cytosol)
   Genes: thiL

3. 2 methyl 4 amino 5 hydroxymethylpyrimidine diphosphate 4 methyl 5 2 phosphoethyl thiazole 2 methyl 4 aminopyridine 5 methenyltransferase (rxn02305), EC 2.5.1.3
   H+ + 4-Methyl-5--2-phosphoethyl-thiazole + 4-Amino-2-methyl-5-diphosphomethylpyrimidine <-> PPi + Thiamine phosphate  (cytosol)
   Genes: thiE1

4. ATP:4-amino-2-methyl-5-phosphomethylpyrimidine phosphotransferase (rxn03108), EC 2.7.4.7
   ATP + 4-Amino-5-phosphomethyl-2-methylpyrimidine -> ADP + 4-Amino-2-methyl-5-diphosphomethylpyrimidine  (cytosol)
   Genes: thiD

5. 1-Deoxy-D-xylulose-5-phosphate pyruvate-lyase (carboxylating) (rxn03909), EC 2.2.1.7
   Pyruvate + H+ + g3p_c -> CO2 + 1-deoxy-D-xylulose5-phosphate  (cytosol)
   Genes: dxs1 or dxs2

6. L-cysteine:[ThiI] sulfurtransferase (rxn07292), EC 2.8.1.7
   L-Cysteine + C15811 <-> L-Alanine + C15812  (cytosol)
   Genes: nifS2